Glycine, serine, alanine, and threonine metabolism in an organism or community that the file does not name
Subsystem of S_typhimurium_LT2 (behzadk/ParaGEM), a genome-scale metabolic model of an organism or community that the file does not name. It holds 3 reactions and 3 genes.
The model file names no subsystems; reactions are grouped by the subsystem or pathway that their identifiers have in BiGG, VMH, KEGG or MetaCyc, so a group may be only a fragment of its pathway.

1. Glycine C acetyltransferase  irreversible (GLYATi), EC 2.3.1.37
   L-2-Amino-3-oxobutanoate + CoA => Acetyl-CoA + Glycine  (cytosol)
   Genes: AAL22568_1

2. L-allo-Threonine Aldolase (THRA2i), EC 4.1.2.5
   L-Allo-threonine => Acetaldehyde + Glycine  (cytosol)
   Genes: AAL19870_1 or AAL21449_1

3. Threonine aldolase (THRAi), EC 4.1.2.5
   L-Threonine => Acetaldehyde + Glycine  (cytosol)
   Genes: AAL19870_1 or AAL21449_1

Genes: AAL22568_1, AAL19870_1, AAL21449_1